105219.63 (emmamglass/ProbioticsAndWomensHealth): Valine, leucine and isoleucine biosynthesis
Organism: Ralstonia mannitolilytica
17 reactions and 17 genes.
The model file names no subsystems; reactions are grouped by the subsystem or pathway that their identifiers have in BiGG, VMH, KEGG or MetaCyc, so a group may be only a fragment of its pathway.
Identifiers like rmn:TK49_13585 are KEGG genes, often of other species, which seem to stand in for this genome's matching genes.

1. Isopropylmalate Isomerase (rxn33015_c), EC 4.2.1.33
   3-Isopropylmalate <-> 2-Isopropylmaleate + H2O  (cytosol)
   Genes: rmn:TK49_13585 or rmn:TK49_13590 or rmn:TK49_19030 or rmn:TK49_19025

2. Isopropylmalate Isomerase (rxn27543_c), EC 4.2.1.33
   2-Isopropylmalate <-> H2O + 2-Isopropylmaleate  (cytosol)
   Genes: rmn:TK49_13585 or rmn:TK49_13590 or rmn:TK49_19030 or rmn:TK49_19025

3. (R)-2-Methylmalate Hydro-Lyase (rxn32196_c), EC 4.2.1.35
   D-Citramalate <-> H2O + Citraconate  (cytosol)
   Genes: rmn:TK49_13585 or rmn:TK49_13590 or rmn:TK49_19030 or rmn:TK49_19025

4. 2-methylmaleate hydratase (rxn33387_c)
   Citraconate + H2O <-> D-erythro-3-Methylmalate  (cytosol)
   Genes: rmn:TK49_13585 or rmn:TK49_13590 or rmn:TK49_19030 or rmn:TK49_19025

5. (2R,3S)-3-methylmalate:NAD+ oxidoreductase (rxn32091_c), EC 1.1.1.85
   NAD + D-erythro-3-Methylmalate -> NADH + CO2 + 2-Oxobutyrate  (cytosol)
   Genes: rmn:TK49_13580

6. Acetolactate Synthase (rxn27667_c), EC 2.2.1.6
   Pyruvate + H+ + 2-Oxobutyrate <-> CO2 + 2-Aceto-2-hydroxybutanoate  (cytosol)
   Genes: rmn:TK49_10915 or rpi:Rpic_2227 or rub:GBA63_11955 or rmn:TK49_17100 or rmn:TK49_13905

7. (S)-2-Aceto-2-hydroxybutanoate:NADP+ oxidoreductase (isomerizing) (rxn32798_c), EC 1.1.1.86, 5.4.99.3
   2-Aceto-2-hydroxybutanoate <-> (R)-3-Hydroxy-3-methyl-2-oxopentanoate  (cytosol)
   Genes: rmn:TK49_13895

8. (R)-2,3-Dihydroxy-3-methylpentanoate:NADP+ oxidoreductase (rxn31982_c), EC 1.1.1.86
   NADP + 2,3-Dihydroxy-3-methylvalerate <-> NADPH + H+ + (R)-3-Hydroxy-3-methyl-2-oxopentanoate  (cytosol)
   Genes: rmn:TK49_13895

9. (S)-2-acetolactate pyruvate-lyase (carboxylating) (rxn30334_c), EC 2.2.1.6, 4.1.3.18
   2 Pyruvate + H+ -> CO2 + (2S)-2-hydroxy-2-methyl-3-oxobutanoate  (cytosol)
   Genes: rmn:TK49_10915 or rpi:Rpic_2227 or rub:GBA63_11955 or rmn:TK49_17100 or rmn:TK49_13905

10. (R)-2,3-Dihydroxy-3-methylbutanoate:NADP+ oxidoreductase (isomerizing) (rxn35351_c), EC 1.1.1.86
   NADPH + H+ + (2S)-2-hydroxy-2-methyl-3-oxobutanoate <-> NADP + (2R)-2,3-dihydroxy-3-methylbutanoate  (cytosol)
   Genes: rmn:TK49_13895

11. (R)-2,3-Dihydroxy-3-methylbutanoate hydro-lyase (rxn35527_c), EC 4.2.1.9
   (2R)-2,3-dihydroxy-3-methylbutanoate -> H2O + 3-Methyl-2-oxobutanoate  (cytosol)
   Genes: rmn:TK49_15335 or rmn:TK49_15440

12. 2-Isopropylmalate Synthase (rxn30151_c), EC 2.3.3.13, 4.1.3.12
   3-Methyl-2-oxobutanoate + H2O + Acetyl-CoA -> CoA + H+ + 2-Isopropylmalate  (cytosol)
   Genes: rmn:TK49_13880 or rmn:TK49_18245

13. Valine--Pyruvate Aminotransferase (rxn29946_c), EC 2.6.1.66
   Pyruvate + L-Valine <-> L-Alanine + 3-Methyl-2-oxobutanoate  (cytosol)
   Genes: lhk:LHK_02491 or rmn:TK49_10780

14. (S)-2-Acetolactate methylmutase (rxn32500_c), EC 1.1.1.86, 5.4.99.3
   (2S)-2-hydroxy-2-methyl-3-oxobutanoate <-> 2-Oxo-3-hydroxyisovalerate  (cytosol)
   Genes: rmn:TK49_13895

15. (R)-2,3-Dihydroxy-3-methylbutanoate:NADP+ oxidoreductase (rxn31783_c), EC 1.1.1.86
   NADP + 2,3-Dihydroxy-isovalerate <-> NADPH + H+ + 2-Oxo-3-hydroxyisovalerate  (cytosol)
   Genes: rmn:TK49_13895

16. Dihydroxy-Acid Dehydratase (rxn27818_c), EC 4.2.1.9
   2,3-Dihydroxy-3-methylvalerate -> H2O + 3MOP  (cytosol)
   Genes: rmn:TK49_15335 or rmn:TK49_15440

17. (2R,3S)-3-isopropylmalate:NAD+ oxidoreductase (rxn37956_c), EC 1.1.1.85
   NAD + 3-Isopropylmalate <-> 2-isopropyl-3-oxosuccinate + NADH + H+  (cytosol)
   Genes: rmn:TK49_13580

Genes: rmn:TK49_13585, rmn:TK49_13590, rmn:TK49_19030, rmn:TK49_19025, rmn:TK49_13880, rmn:TK49_18245, rmn:TK49_10915, rpi:Rpic_2227, rub:GBA63_11955, rmn:TK49_17100, rmn:TK49_13905, lhk:LHK_02491, rmn:TK49_10780, rmn:TK49_15335, rmn:TK49_15440, rmn:TK49_13580, rmn:TK49_13895